Escherichia coli K12 SEED model (ModelSEED/ProjectNotebooks): Reactions with no subsystem (part 2 of 4)
Organism: Escherichia coli K-12
565 reactions and 235 genes.

- ATP + H+ + tetradecenoate + 2-Acyl-sn-glycero-3-phosphoethanolamine tetradec-7-enoyl → PPi + AMP + phosphatidylethanolamine ditetradec-7-enoyl in the cytosol. 2-acyl-glycerophospho-ethanolamine acyltransferase (n-C14:1) (EC 2.3.1.40), encoded by peg.2789.
- H2O + phosphatidylethanolamine ditetradec-7-enoyl → H+ + tetradecenoate + 2-Acyl-sn-glycero-3-phosphoethanolamine tetradec-7-enoyl in the cytosol. Phospholipase A1 (phosphatidylethanolamine, n-C14:1) (periplasm) (EC 3.1.1.32), encoded by peg.3746.
- ATP + H+ + tetradecenoate + 2-Acyl-sn-glycero-3-phosphoglycerol tetradec-7-enoyl → PPi + AMP + Phosphatidylglycerol ditetradec-7-enoyl in the cytosol. 2-acyl-glycerophospho-glycerol acyltransferase (n-C14:1) (EC 2.3.1.40), encoded by peg.2789.
- 2-Acyl-sn-glycero-3-phosphoethanolamine tetradec-7-enoyl + Phosphatidylglycerol ditetradec-7-enoyl → Glycerophosphoethanolamine + acyl phosphatidylglycerol tetradec-7-enoyl in the cytosol. Lysophospholipase L2 (acyltransferase, 2-acyl-glycerophosphoethanolamine, n-C14:1), encoded by peg.3752.
- 2-Acyl-sn-glycero-3-phosphoglycerol tetradec-7-enoyl + Phosphatidylglycerol ditetradec-7-enoyl → Glycerophosphoglycerol + acyl phosphatidylglycerol tetradec-7-enoyl in the cytosol. Lysophospholipase L2 (acyltransferase, 2-acyl-glycerophosphoglycerol, n-C14:1), encoded by peg.3752.
- H2O + Phosphatidylglycerol ditetradec-7-enoyl → H+ + tetradecenoate + 2-Acyl-sn-glycero-3-phosphoglycerol tetradec-7-enoyl in the cytosol. Phospholipase A1 (phosphatidylglycerol, n-C14:1) (periplasm) (EC 3.1.1.32), encoded by peg.3746.
- H2O + 2-Acyl-sn-glycero-3-phosphoglycerol tetradec-7-enoyl → H+ + Glycerophosphoglycerol + tetradecenoate in the cytosol. Lysophospholipase L2 (2-acylglycerophosphoglycerol, n-C14:1) (EC 3.1.1.5), encoded by peg.3752.
- H2O + Phosphatidylglycerol ditetradec-7-enoyl → H+ + tetradecenoate + 1-Acyl-sn-glycero-3-phosphoglycerol tetradec-7-enoyl in the cytosol. Phospholipase A2 (phosphatidylglycerol, n-C14:1) (periplasm) (EC 3.1.1.4), encoded by peg.3746.
- H2O + 1-Acyl-sn-glycero-3-phosphoglycerol tetradec-7-enoyl → H+ + Glycerophosphoglycerol + tetradecenoate in the cytosol. Lysophospholipase L1 (2-acylglycerophosphoglycerol, n-C14:1) (periplasm) (EC 3.1.1.5), encoded by peg.490.
- H2O + 2-Acyl-sn-glycero-3-phosphoethanolamine tetradec-7-enoyl → H+ + Glycerophosphoethanolamine + tetradecenoate in the cytosol. Lysophospholipase L2 (2-acylglycerophosphoethanolamine, n-C14:1) (EC 3.1.1.5), encoded by peg.3752.
- H2O + phosphatidylethanolamine ditetradec-7-enoyl → H+ + tetradecenoate + 1-Acyl-sn-glycero-3-phosphoethanolamine tetradec-7-enoyl in the cytosol. Phospholipase A2 (phosphatidylethanolamine, n-C14:1) (periplasm) (EC 3.1.1.4), encoded by peg.3746.
- H2O + 1-Acyl-sn-glycero-3-phosphoethanolamine tetradec-7-enoyl → H+ + Glycerophosphoethanolamine + tetradecenoate in the cytosol. Lysophospholipase L1 (2-acylglycerophosphoethanolamine, n-C14:1) (periplasm) (EC 3.1.1.5), encoded by peg.490.
- H2O + 2-tetradec-7-enoyl-sn-glycerol 3-phosphate → H+ + Glycerol-3-phosphate + tetradecenoate in the cytosol. Lysophospholipase L2 (2-acylglycerophosphotidate, n-C14:1) (EC 3.1.1.5), encoded by peg.3752.
- Glycerol-3-phosphate + Palmitoyl-ACP → ACP + 1-hexadecanoyl-sn-glycerol 3-phosphate in the cytosol. glycerol-3-phosphate acyltransferase (C16:0) (EC 2.3.1.15), encoded by peg.3951.
- Palmitoyl-ACP + 1-hexadecanoyl-sn-glycerol 3-phosphate → ACP + 1,2-dihexadecanoyl-sn-glycerol 3-phosphate in the cytosol. 1-hexadecanoyl-sn-glycerol 3-phosphate O-acyltransferase (n-C16:0) (EC 2.3.1.51), encoded by peg.2965.
- CTP + 1,2-dihexadecanoyl-sn-glycerol 3-phosphate → PPi + CDP-1,2-dihexadecanoylglycerol in the cytosol. CDP-diacylglycerol synthetase (n-C16:0) (EC 2.7.7.41), encoded by peg.175.
- H2O + CDP-1,2-dihexadecanoylglycerol → CMP + 1,2-dihexadecanoyl-sn-glycerol 3-phosphate in the cytosol. CDP-Diacylglycerol pyrophostatase (n-C16:0) (EC 3.6.1.26), encoded by peg.3837.
- H2O + 1,2-dihexadecanoyl-sn-glycerol 3-phosphate → Phosphate + H+ + 1,2-Diacyl-sn-glycerol dihexadecanoyl in the cytosol. Phosphatidate phosphatase (n-C16:0) (EC 3.1.3.4), encoded by peg.1265.
- ATP + 1,2-Diacyl-sn-glycerol dihexadecanoyl → ADP + 1,2-dihexadecanoyl-sn-glycerol 3-phosphate in the cytosol. diacylglycerol kinase (n-C16:0) (EC 2.7.1.107), encoded by peg.3952.
- H2O + 1,2-dihexadecanoyl-sn-glycerol 3-phosphate → Phosphate + H+ + 1,2-Diacyl-sn-glycerol dihexadecanoyl in the cytosol. Phosphatidate phosphatase (n-C16:0) (EC 3.1.3.4), encoded by peg.1265.
- H2O + 1,2-dihexadecanoyl-sn-glycerol 3-phosphate → H+ + Palmitate + 2-hexadecanoyl-sn-glycerol 3-phosphate in the cytosol. Phospholipase A1 (phosphatidate, n-C16:0) (periplasm) (EC 3.1.1.32), encoded by peg.3746.
- ATP + H+ + Palmitate + 2-Acyl-sn-glycero-3-phosphoethanolamine (n-C16:0) → PPi + AMP + phosphatidylethanolamine dihexadecanoyl in the cytosol. 2-acyl-glycerophospho-ethanolamine acyltransferase (n-C16:0) (EC 2.3.1.40), encoded by peg.2789.
- applipoprotein + phosphatidylethanolamine dihexadecanoyl → H+ + Lipoprotein + 2-Acyl-sn-glycero-3-phosphoethanolamine (n-C16:0) in the cytosol. apolipoprotein N-acyltransferase (phosphatidylethanolamine, periplasm), encoded by peg.658 and peg.1661.
- 2-Acyl-sn-glycero-3-phosphoethanolamine (n-C16:0) + Phosphatidylglycerol dihexadecanoyl → Glycerophosphoethanolamine + acyl phosphatidylglycerol hexadecanoyl in the cytosol. Lysophospholipase L2 (acyltransferase, 2-acyl-glycerophosphoethanolamine, n-C16:0), encoded by peg.3752.
- H2O + 2-Acyl-sn-glycero-3-phosphoethanolamine (n-C16:0) → H+ + Palmitate + Glycerophosphoethanolamine in the cytosol. Lysophospholipase L2 (2-acylglycerophosphoethanolamine, n-C16:0) (EC 3.1.1.5), encoded by peg.3752.
- ATP + H+ + Palmitate + 2-Acyl-sn-glycero-3-phosphoglycerol hexadecanoyl → PPi + AMP + Phosphatidylglycerol dihexadecanoyl in the cytosol. 2-acyl-glycerophospho-glycerol acyltransferase (n-C16:0) (EC 2.3.1.40), encoded by peg.2789.
- applipoprotein + Phosphatidylglycerol dihexadecanoyl → H+ + Lipoprotein + 2-Acyl-sn-glycero-3-phosphoglycerol hexadecanoyl in the cytosol. apolipoprotein N-acyltransferase (phosphatidylglycerol, periplasm), encoded by peg.658 and peg.1661.
- 2-Acyl-sn-glycero-3-phosphoglycerol hexadecanoyl + Phosphatidylglycerol dihexadecanoyl → Glycerophosphoglycerol + acyl phosphatidylglycerol hexadecanoyl in the cytosol. Lysophospholipase L2 (acyltransferase, 2-acyl-glycerophosphoglycerol, n-C16:0), encoded by peg.3752.
- H2O + 2-Acyl-sn-glycero-3-phosphoglycerol hexadecanoyl → H+ + Palmitate + Glycerophosphoglycerol in the cytosol. Lysophospholipase L2 (2-acylglycerophosphoglycerol, n-C16:0) (EC 3.1.1.5), encoded by peg.3752.
- H+ + Palmitate + core oligosaccharide lipid A → H2O + hepta-acylated core oligosaccharide lipid A in the cytosol. core oligosaccharide lipid A:hexadecanoate transferase (n-C16:0) (extracellular membrane), encoded by peg.623.
- H+ + Palmitate + kdo2-lipid a → H2O + hepta-acylated KDO(2)-lipid (A) in the cytosol. Lipid A:hexadecanoate transferase (n-C16:0) (extracellular membrane), encoded by peg.623.
- H2O + Phosphatidylglycerol dihexadecanoyl → H+ + Palmitate + 2-Acyl-sn-glycero-3-phosphoglycerol hexadecanoyl in the cytosol. Phospholipase A1 (phosphatidylglycerol, n-C16:0) (periplasm) (EC 3.1.1.32), encoded by peg.3746.
- H2O + Phosphatidylglycerol dihexadecanoyl → H+ + Palmitate + 1-Acyl-sn-glycero-3-phosphoglycerol hexadecanoyl in the cytosol. Phospholipase A2 (phosphatidylglycerol, n-C16:0) (periplasm) (EC 3.1.1.4), encoded by peg.3746.
- H2O + 1-Acyl-sn-glycero-3-phosphoglycerol hexadecanoyl → H+ + Palmitate + Glycerophosphoglycerol in the cytosol. Lysophospholipase L1 (2-acylglycerophosphoglycerol, n-C16:0) (periplasm) (EC 3.1.1.5), encoded by peg.490.
- H2O + phosphatidylethanolamine dihexadecanoyl → H+ + Palmitate + 2-Acyl-sn-glycero-3-phosphoethanolamine (n-C16:0) in the cytosol. Phospholipase A1 (phosphatidylethanolamine, n-C16:0) (periplasm) (EC 3.1.1.32), encoded by peg.3746.
- H2O + phosphatidylethanolamine dihexadecanoyl → H+ + Palmitate + 1-Acyl-sn-glycero-3-phosphoethanolamine hexadecanoyl in the cytosol. Phospholipase A2 (phosphatidylethanolamine, n-C16:0) (periplasm) (EC 3.1.1.4), encoded by peg.3746.
- H2O + 1-Acyl-sn-glycero-3-phosphoethanolamine hexadecanoyl → H+ + Palmitate + Glycerophosphoethanolamine in the cytosol. Lysophospholipase L1 (2-acylglycerophosphoethanolamine, n-C16:0) (periplasm) (EC 3.1.1.5), encoded by peg.490.
- H2O + 2-hexadecanoyl-sn-glycerol 3-phosphate → H+ + Glycerol-3-phosphate + Palmitate in the cytosol. Lysophospholipase L2 (2-acylglycerophosphotidate, n-C16:0) (EC 3.1.1.5), encoded by peg.3752.
- Glycerol-3-phosphate + Hexadecenoyl-ACP → ACP + 1-hexadec-9-enoyl-sn-glycerol 3-phosphate in the cytosol. glycerol-3-phosphate acyltransferase (C16:1) (EC 2.3.1.15), encoded by peg.3951.
- Hexadecenoyl-ACP + 1-hexadec-9-enoyl-sn-glycerol 3-phosphate → ACP + 1,2-dihexadec-9-enoyl-sn-glycerol 3-phosphate in the cytosol. 1-hexadec-7-enoyl-sn-glycerol 3-phosphate O-acyltransferase (n-C16:1) (EC 2.3.1.51), encoded by peg.2965.
- CTP + 1,2-dihexadec-9-enoyl-sn-glycerol 3-phosphate → PPi + CDP-1,2-dihexadec-9-enoylglycerol in the cytosol. CDP-diacylglycerol synthetase (n-C16:1) (EC 2.7.7.41), encoded by peg.175.
- H2O + CDP-1,2-dihexadec-9-enoylglycerol → CMP + 1,2-dihexadec-9-enoyl-sn-glycerol 3-phosphate in the cytosol. CDP-Diacylglycerol pyrophostatase (n-C16:1) (EC 3.6.1.26), encoded by peg.3837.
- H2O + 1,2-dihexadec-9-enoyl-sn-glycerol 3-phosphate → Phosphate + H+ + 1,2-Diacyl-sn-glycerol dihexadec-9-enoyl in the cytosol. Phosphatidate phosphatase (n-C16:1) (EC 3.1.3.4), encoded by peg.1265.
- ATP + 1,2-Diacyl-sn-glycerol dihexadec-9-enoyl → ADP + 1,2-dihexadec-9-enoyl-sn-glycerol 3-phosphate in the cytosol. diacylglycerol kinase (n-C16:1) (EC 2.7.1.107), encoded by peg.3952.
- H2O + 1,2-dihexadec-9-enoyl-sn-glycerol 3-phosphate → Phosphate + H+ + 1,2-Diacyl-sn-glycerol dihexadec-9-enoyl in the cytosol. Phosphatidate phosphatase (n-C16:1) (EC 3.1.3.4), encoded by peg.1265.
- H2O + 1,2-dihexadec-9-enoyl-sn-glycerol 3-phosphate → H+ + hexadecenoate + 2-hexadec-9-enoyl-sn-glycerol 3-phosphate in the cytosol. Phospholipase A1 (phosphatidate, n-C16:1) (periplasm) (EC 3.1.1.32), encoded by peg.3746.
- ATP + H+ + hexadecenoate + 2-Acyl-sn-glycero-3-phosphoethanolamine hexadec-9-enoyl → PPi + AMP + phosphatidylethanolamine dihexadec-9enoyl in the cytosol. 2-acyl-glycerophospho-ethanolamine acyltransferase (n-C16:1) (EC 2.3.1.40), encoded by peg.2789.
- 2 S-Adenosyl-L-methionine + phosphatidylethanolamine dihexadec-9enoyl → 2 S-Adenosyl-homocysteine + 3 H+ + cyclopropane phosphatidylethanolamine dihexadec-9,10-cyclo-anoyl in the cytosol. cyclopropane fatty acid synthase (Phosphatidylethanolamine, n-C16:0) (EC 2.1.1.79), encoded by peg.1647.
- kdo2-lipid a + phosphatidylethanolamine dihexadec-9enoyl → 1,2-Diacyl-sn-glycerol dihexadec-9-enoyl + phosphoethanolamine KDO(2)-lipid (A) in the cytosol. phosphoethanolamine transferase (c-C16:1), encoded by peg.3478.
- H2O + phosphatidylethanolamine dihexadec-9enoyl → H+ + hexadecenoate + 2-Acyl-sn-glycero-3-phosphoethanolamine hexadec-9-enoyl in the cytosol. Phospholipase A1 (phosphatidylethanolamine, n-C16:1) (periplasm) (EC 3.1.1.32), encoded by peg.3746.
- ATP + H+ + hexadecenoate + 2-Acyl-sn-glycero-3-phosphoglycerol hexadec-9-enoyl → PPi + AMP + Phosphatidylglycerol dihexadec-9-enoyl in the cytosol. 2-acyl-glycerophospho-glycerol acyltransferase (n-C16:1) (EC 2.3.1.40), encoded by peg.2789.
- 2 S-Adenosyl-L-methionine + Phosphatidylglycerol dihexadec-9-enoyl → 2 S-Adenosyl-homocysteine + 2 H+ + cyclopropane phosphatidylglycerol dihexadec-9,10-cyclo-anoyl in the cytosol. cyclopropane fatty acid synthase (Phosphatidylglycerol, n-C16:0) (EC 2.1.1.79), encoded by peg.1647.
- 2-Acyl-sn-glycero-3-phosphoethanolamine hexadec-9-enoyl + Phosphatidylglycerol dihexadec-9-enoyl → Glycerophosphoethanolamine + acyl phosphatidylglycerol hexadec-9-enoyl in the cytosol. Lysophospholipase L2 (acyltransferase, 2-acyl-glycerophosphoethanolamine, n-C16:1), encoded by peg.3752.
- 2-Acyl-sn-glycero-3-phosphoglycerol hexadec-9-enoyl + Phosphatidylglycerol dihexadec-9-enoyl → Glycerophosphoglycerol + acyl phosphatidylglycerol hexadec-9-enoyl in the cytosol. Lysophospholipase L2 (acyltransferase, 2-acyl-glycerophosphoglycerol, n-C16:1), encoded by peg.3752.
- H2O + Phosphatidylglycerol dihexadec-9-enoyl → H+ + hexadecenoate + 2-Acyl-sn-glycero-3-phosphoglycerol hexadec-9-enoyl in the cytosol. Phospholipase A1 (phosphatidylglycerol, n-C16:1) (periplasm) (EC 3.1.1.32), encoded by peg.3746.
- H2O + 2-Acyl-sn-glycero-3-phosphoglycerol hexadec-9-enoyl → H+ + Glycerophosphoglycerol + hexadecenoate in the cytosol. Lysophospholipase L2 (2-acylglycerophosphoglycerol, n-C16:1) (EC 3.1.1.5), encoded by peg.3752.
- H2O + Phosphatidylglycerol dihexadec-9-enoyl → H+ + hexadecenoate + 1-Acyl-sn-glycero-3-phosphoglycerol hexadec-9-enoyl in the cytosol. Phospholipase A2 (phosphatidylglycerol, n-C16:1) (periplasm) (EC 3.1.1.4), encoded by peg.3746.
- H2O + 1-Acyl-sn-glycero-3-phosphoglycerol hexadec-9-enoyl → H+ + Glycerophosphoglycerol + hexadecenoate in the cytosol. Lysophospholipase L1 (2-acylglycerophosphoglycerol, n-C16:1) (periplasm) (EC 3.1.1.5), encoded by peg.490.
- H2O + 2-Acyl-sn-glycero-3-phosphoethanolamine hexadec-9-enoyl → H+ + Glycerophosphoethanolamine + hexadecenoate in the cytosol. Lysophospholipase L2 (2-acylglycerophosphoethanolamine, n-C16:1) (EC 3.1.1.5), encoded by peg.3752.
- H2O + phosphatidylethanolamine dihexadec-9enoyl → H+ + hexadecenoate + 1-Acyl-sn-glycero-3-phosphoethanolamine hexadec-9-enoyl in the cytosol. Phospholipase A2 (phosphatidylethanolamine, n-C16:1) (periplasm) (EC 3.1.1.4), encoded by peg.3746.
- H2O + 1-Acyl-sn-glycero-3-phosphoethanolamine hexadec-9-enoyl → H+ + Glycerophosphoethanolamine + hexadecenoate in the cytosol. Lysophospholipase L1 (2-acylglycerophosphoethanolamine, n-C16:1) (periplasm) (EC 3.1.1.5), encoded by peg.490.
- H2O + 2-hexadec-9-enoyl-sn-glycerol 3-phosphate → H+ + Glycerol-3-phosphate + hexadecenoate in the cytosol. Lysophospholipase L2 (2-acylglycerophosphotidate, n-C16:1) (EC 3.1.1.5), encoded by peg.3752.
- Glycerol-3-phosphate + Octadecanoyl-ACP → ACP + 1-octadecanoyl-sn-glycerol 3-phosphate in the cytosol. glycerol-3-phosphate acyltransferase (C18:0) (EC 2.3.1.15), encoded by peg.3951.
- Octadecanoyl-ACP + 1-octadecanoyl-sn-glycerol 3-phosphate → ACP + 1,2-dioctadecanoyl-sn-glycerol 3-phosphate in the cytosol. 1-octadecanoyl-sn-glycerol 3-phosphate O-acyltransferase (n-C18:0) (EC 2.3.1.51), encoded by peg.2965.
- CTP + 1,2-dioctadecanoyl-sn-glycerol 3-phosphate → PPi + CDP-1,2-dioctadecanoylglycerol in the cytosol. CDP-diacylglycerol synthetase (n-C18:0) (EC 2.7.7.41), encoded by peg.175.
- H2O + CDP-1,2-dioctadecanoylglycerol → CMP + 1,2-dioctadecanoyl-sn-glycerol 3-phosphate in the cytosol. CDP-Diacylglycerol pyrophostatase (n-C18:0) (EC 3.6.1.26), encoded by peg.3837.
- H2O + 1,2-dioctadecanoyl-sn-glycerol 3-phosphate → Phosphate + H+ + 1,2-Diacyl-sn-glycerol dioctadecanoyl in the cytosol. Phosphatidate phosphatase (n-C18:0) (EC 3.1.3.4), encoded by peg.1265.
- ATP + 1,2-Diacyl-sn-glycerol dioctadecanoyl → ADP + 1,2-dioctadecanoyl-sn-glycerol 3-phosphate in the cytosol. diacylglycerol kinase (n-C18:0) (EC 2.7.1.107), encoded by peg.3952.
- H2O + 1,2-dioctadecanoyl-sn-glycerol 3-phosphate → Phosphate + H+ + 1,2-Diacyl-sn-glycerol dioctadecanoyl in the cytosol. Phosphatidate phosphatase (n-C18:0) (EC 3.1.3.4), encoded by peg.1265.
- H2O + 1,2-dioctadecanoyl-sn-glycerol 3-phosphate → H+ + ocdca + 2-octadecanoyl-sn-glycerol 3-phosphate in the cytosol. Phospholipase A1 (phosphatidate, n-C18:0) (periplasm) (EC 3.1.1.32), encoded by peg.3746.
- ATP + H+ + ocdca + 2-Acyl-sn-glycero-3-phosphoethanolamine (n-C18:0) → PPi + AMP + phosphatidylethanolamine dioctadecanoyl in the cytosol. 2-acyl-glycerophospho-ethanolamine acyltransferase (n-C18:0) (EC 2.3.1.40), encoded by peg.2789.
- H2O + phosphatidylethanolamine dioctadecanoyl → H+ + ocdca + 2-Acyl-sn-glycero-3-phosphoethanolamine (n-C18:0) in the cytosol. Phospholipase A1 (phosphatidylethanolamine, n-C18:0) (periplasm) (EC 3.1.1.32), encoded by peg.3746.
- ATP + H+ + ocdca + 2-Acyl-sn-glycero-3-phosphoglycerol octadecanoyl → PPi + AMP + Phosphatidylglycerol dioctadecanoyl in the cytosol. 2-acyl-glycerophospho-glycerol acyltransferase (n-C18:0) (EC 2.3.1.40), encoded by peg.2789.
- 2-Acyl-sn-glycero-3-phosphoethanolamine (n-C18:0) + Phosphatidylglycerol dioctadecanoyl → Glycerophosphoethanolamine + acyl phosphatidylglycerol octadecanoyl in the cytosol. Lysophospholipase L2 (acyltransferase, 2-acyl-glycerophosphoethanolamine, n-C18:0), encoded by peg.3752.
- 2-Acyl-sn-glycero-3-phosphoglycerol octadecanoyl + Phosphatidylglycerol dioctadecanoyl → Glycerophosphoglycerol + acyl phosphatidylglycerol octadecanoyl in the cytosol. Lysophospholipase L2 (acyltransferase, 2-acyl-glycerophosphoglycerol, n-C18:0), encoded by peg.3752.
- H2O + Phosphatidylglycerol dioctadecanoyl → H+ + ocdca + 2-Acyl-sn-glycero-3-phosphoglycerol octadecanoyl in the cytosol. Phospholipase A1 (phosphatidylglycerol, n-C18:0) (periplasm) (EC 3.1.1.32), encoded by peg.3746.
- H2O + 2-Acyl-sn-glycero-3-phosphoglycerol octadecanoyl → H+ + ocdca + Glycerophosphoglycerol in the cytosol. Lysophospholipase L2 (2-acylglycerophosphoglycerol, n-C18:0) (EC 3.1.1.5), encoded by peg.3752.
- H2O + Phosphatidylglycerol dioctadecanoyl → H+ + ocdca + 1-Acyl-sn-glycero-3-phosphoglycerol octadecanoyl in the cytosol. Phospholipase A2 (phosphatidylglycerol, n-C18:0) (periplasm) (EC 3.1.1.4), encoded by peg.3746.
- H2O + 1-Acyl-sn-glycero-3-phosphoglycerol octadecanoyl → H+ + ocdca + Glycerophosphoglycerol in the cytosol. Lysophospholipase L1 (2-acylglycerophosphoglycerol, n-C18:0) (periplasm) (EC 3.1.1.5), encoded by peg.490.
- H2O + 2-Acyl-sn-glycero-3-phosphoethanolamine (n-C18:0) → H+ + Glycerophosphoethanolamine + ocdca in the cytosol. Lysophospholipase L2 (2-acylglycerophosphoethanolamine, n-C18:0) (EC 3.1.1.5), encoded by peg.3752.
- H2O + phosphatidylethanolamine dioctadecanoyl → 3 H+ + ocdca + L-2-Lysophosphatidylethanolamine in the cytosol. Phospholipase A2 (phosphatidylethanolamine, n-C18:0) (periplasm) (EC 3.1.1.4), encoded by peg.3746.
- H2O + H+ + L-2-Lysophosphatidylethanolamine → Glycerophosphoethanolamine + ocdca in the cytosol. Lysophospholipase L1 (2-acylglycerophosphoethanolamine, n-C18:0) (periplasm) (EC 3.1.1.5), encoded by peg.490.
- H2O + L-2-Lysophosphatidylethanolamine → H+ + Glycerophosphoethanolamine + octadecenoate in the cytosol. Lysophospholipase L1 (2-acylglycerophosphoethanolamine, n-C18:1) (periplasm) (EC 3.1.1.5), encoded by peg.490.
- H2O + 2-octadecanoyl-sn-glycerol 3-phosphate → H+ + Glycerol-3-phosphate + ocdca in the cytosol. Lysophospholipase L2 (2-acylglycerophosphotidate, n-C18:0) (EC 3.1.1.5), encoded by peg.3752.
- Glycerol-3-phosphate + Octadecenoyl-ACP → ACP + 1-octadec-11-enoyl-sn-glycerol 3-phosphate in the cytosol. glycerol-3-phosphate acyltransferase (C18:1) (EC 2.3.1.15), encoded by peg.3951.
- H2O + 1-octadec-11-enoyl-sn-glycerol 3-phosphate → H+ + Glycerol-3-phosphate + octadecenoate in the cytosol. Lysophospholipase L1 (2-acylglycerophosphotidate, n-C18:1) (periplasm) (EC 3.1.1.5), encoded by peg.490.
- Glycerol-3-phosphate + Menaquinone 8 → Glycerone-phosphate + Menaquinol 8 in the cytosol. glycerol-3-phosphate dehydrogenase (menaquinone-8) (EC 1.1.99.5), encoded by peg.2214 and peg.2215 and peg.2216.
- DMSO + Menaquinol 8 → H2O + Methyl sulfide + Menaquinone 8 in the cytosol. Dimethyl sulfoxide reductase (Menaquinol 8), encoded by (peg.1573 and peg.1574 and peg.1575 and peg.1576) or (peg.879 and peg.880 and peg.881).
- L-Aspartate + Menaquinone 8 → H+ + Iminoaspartate + Menaquinol 8 in the cytosol. L-aspartate oxidase, encoded by peg.2545.
- Fumarate + Menaquinol 8 → Succinate + Menaquinone 8 in the cytosol. fumarate reductase (EC 1.3.99.1), encoded by peg.4064 and peg.4065 and peg.4066 and peg.4067.
- S-Dihydroorotate + Menaquinone 8 → Orotate + Menaquinol 8 in the cytosol. dihydroorotic acid (menaquinone-8) (EC 1.3.3.1), encoded by peg.930.
- 2 O2 + Menaquinol 8 → 2 O2- + Menaquinone 8 in the cytosol. quinol monooxygenase (menaquinol 8), encoded by peg.2976.
- Glycolate + Menaquinone 8 → Glyoxalate + Menaquinol 8 in the cytosol. Glycolate oxidase, encoded by peg.2929 and peg.2928 and peg.2928.
- H+ + (CH3)3NO + Menaquinol 8 → H2O + (CH3)3N + Menaquinone 8 in the cytosol. Trimethylamine N-oxide reductase (menaquinol 8), encoded by (peg.1573 and peg.1574 and peg.1575 and peg.1576) or (peg.879 and peg.880 and peg.881).
- L-Lactate + Menaquinone 8 → Pyruvate + Menaquinol 8 in the cytosol. L-Lactate dehydrogenase (menaquinone) (EC 1.1.2.3), encoded by peg.3541.
- L-Malate + Menaquinone 8 → Oxaloacetate + Menaquinol 8 in the cytosol. Malate dehydrogenase (menaquinone 8 as acceptor) (EC 1.1.99.16), encoded by peg.2184.
- NADH + H+ + Menaquinone 8 → NAD + Menaquinol 8 in the cytosol. NADH dehydrogenase (menaquinone-8 & 0 protons) (EC 1.6.5.3), encoded by peg.1094.
- NADPH + H+ + Menaquinone 8 → NADP + Menaquinol 8 in the cytosol. NADPH Quinone Reductase (Menaquinone-8) (EC 1.6.99.6), encoded by peg.2975.
- Glycerol-3-phosphate + CDP-1,2-didodecanoylglycerol → CMP + Phosphatidylglycerophosphate didodecanoyl in the cytosol. Phosphatidylglycerol synthase (n-C12:0) (EC 2.7.8.5), encoded by peg.1892.
- H2O + Phosphatidylglycerophosphate didodecanoyl → Phosphate + H+ + Phosphatidylglycerol didodecanoyl in the cytosol. phosphatidylglycerol phosphate phosphatase (n-C14:0) (EC 3.1.3.27), encoded by (peg.1265) or (peg.415).
- H2O + Phosphatidylglycerol didodecanoyl → H+ + ddca + 2-Acyl-sn-glycero-3-phosphoglycerol dodecanoyl in the cytosol. Phospholipase A1 (phosphatidylglycerol, n-C12:0) (periplasm) (EC 3.1.1.32), encoded by peg.3746.
- H2O + 2-Acyl-sn-glycero-3-phosphoglycerol dodecanoyl → H+ + ddca + Glycerophosphoglycerol in the cytosol. Lysophospholipase L2 (2-acylglycerophosphoglycerol, n-C12:0) (EC 3.1.1.5), encoded by peg.3752.
- H2O + Phosphatidylglycerol didodecanoyl → H+ + ddca + 1-Acyl-sn-glycero-3-phosphoglycerol dodecanoyl in the cytosol. Phospholipase A2 (phosphatidylglycerol, n-C12:0) (periplasm) (EC 3.1.1.4), encoded by peg.3746.
- H2O + 1-Acyl-sn-glycero-3-phosphoglycerol dodecanoyl → H+ + ddca + Glycerophosphoglycerol in the cytosol. Lysophospholipase L1 (2-acylglycerophosphoglycerol, n-C12:0) (periplasm) (EC 3.1.1.5), encoded by peg.490.
- H2O + Phosphatidylglycerophosphate didodecanoyl → Phosphate + H+ + Phosphatidylglycerol didodecanoyl in the cytosol. phosphatidylglycerol phosphate phosphatase (n-C14:0) (EC 3.1.3.27), encoded by (peg.1265) or (peg.415).
- Glycerol-3-phosphate + CDP-1,2-ditetradecanoylglycerol → CMP + Phosphatidylglycerophosphate ditetradecanoyl in the cytosol. Phosphatidylglycerol synthase (n-C14:0) (EC 2.7.8.5), encoded by peg.1892.
- H2O + Phosphatidylglycerophosphate ditetradecanoyl → Phosphate + H+ + Phosphatidylglycerol ditetradecanoyl in the cytosol. phosphatidylglycerol phosphate phosphatase (n-C14:0) (EC 3.1.3.27), encoded by (peg.415) or (peg.1265).
- 2-Acyl-sn-glycero-3-phosphoethanolamine tetradecanoyl + Phosphatidylglycerol ditetradecanoyl → Glycerophosphoethanolamine + acyl phosphatidylglycerol tetradecanoyl in the cytosol. Lysophospholipase L2 (acyltransferase, 2-acyl-glycerophosphoethanolamine, n-C14:0), encoded by peg.3752.
- 2-Acyl-sn-glycero-3-phosphoglycerol tetradecanoyl + Phosphatidylglycerol ditetradecanoyl → Glycerophosphoglycerol + acyl phosphatidylglycerol tetradecanoyl in the cytosol. Lysophospholipase L2 (acyltransferase, 2-acyl-glycerophosphoglycerol, n-C14:0), encoded by peg.3752.
- H2O + Phosphatidylglycerol ditetradecanoyl → H+ + Myristic acid + 2-Acyl-sn-glycero-3-phosphoglycerol tetradecanoyl in the cytosol. Phospholipase A1 (phosphatidylglycerol, n-C14:0) (periplasm) (EC 3.1.1.32), encoded by peg.3746.
- H2O + 2-Acyl-sn-glycero-3-phosphoglycerol tetradecanoyl → H+ + Glycerophosphoglycerol + Myristic acid in the cytosol. Lysophospholipase L2 (2-acylglycerophosphoglycerol, n-C14:0) (EC 3.1.1.5), encoded by peg.3752.
- H2O + Phosphatidylglycerol ditetradecanoyl → H+ + Myristic acid + 1-Acyl-sn-glycero-3-phosphoglycerol tetradecanoyl in the cytosol. Phospholipase A2 (phosphatidylglycerol, n-C14:0) (periplasm) (EC 3.1.1.4), encoded by peg.3746.
- H2O + 1-Acyl-sn-glycero-3-phosphoglycerol tetradecanoyl → H+ + Glycerophosphoglycerol + Myristic acid in the cytosol. Lysophospholipase L1 (2-acylglycerophosphoglycerol, n-C14:0) (periplasm) (EC 3.1.1.5), encoded by peg.490.
- H2O + Phosphatidylglycerophosphate ditetradecanoyl → Phosphate + H+ + Phosphatidylglycerol ditetradecanoyl in the cytosol. phosphatidylglycerol phosphate phosphatase (n-C14:0) (EC 3.1.3.27), encoded by (peg.415) or (peg.1265).
- Glycerol-3-phosphate + CDP-1,2-ditetradec-7-enoylglycerol → CMP + Phosphatidylglycerophosphate ditetradec-7-enoyl in the cytosol. Phosphatidylglycerol synthase (n-C14:1) (EC 2.7.8.5), encoded by peg.1892.
- H2O + Phosphatidylglycerophosphate ditetradec-7-enoyl → Phosphate + H+ + Phosphatidylglycerol ditetradec-7-enoyl in the cytosol. phosphatidylglycerol phosphate phosphatase (n-C14:1) (EC 3.1.3.27), encoded by (peg.1265) or (peg.415).
- H2O + Phosphatidylglycerophosphate ditetradec-7-enoyl → Phosphate + H+ + Phosphatidylglycerol ditetradec-7-enoyl in the cytosol. phosphatidylglycerol phosphate phosphatase (n-C14:1) (EC 3.1.3.27), encoded by (peg.1265) or (peg.415).
- Glycerol-3-phosphate + CDP-1,2-dihexadecanoylglycerol → CMP + Phosphatidylglycerophosphate dihexadecanoyl in the cytosol. Phosphatidylglycerol synthase (n-C16:0) (EC 2.7.8.5), encoded by peg.1892.
- H2O + Phosphatidylglycerophosphate dihexadecanoyl → Phosphate + H+ + Phosphatidylglycerol dihexadecanoyl in the cytosol. phosphatidylglycerol phosphate phosphatase (n-C16:0) (EC 3.1.3.27), encoded by (peg.415) or (peg.1265).
- H2O + Phosphatidylglycerophosphate dihexadecanoyl → Phosphate + H+ + Phosphatidylglycerol dihexadecanoyl in the cytosol. phosphatidylglycerol phosphate phosphatase (n-C16:0) (EC 3.1.3.27), encoded by (peg.415) or (peg.1265).
- Glycerol-3-phosphate + CDP-1,2-dihexadec-9-enoylglycerol → CMP + Phosphatidylglycerophosphate dihexadec-9-enoyl in the cytosol. Phosphatidylglycerol synthase (n-C16:1) (EC 2.7.8.5), encoded by peg.1892.
- H2O + Phosphatidylglycerophosphate dihexadec-9-enoyl → Phosphate + H+ + Phosphatidylglycerol dihexadec-9-enoyl in the cytosol. phosphatidylglycerol phosphate phosphatase (n-C16:1) (EC 3.1.3.27), encoded by (peg.415) or (peg.1265).
- H2O + Phosphatidylglycerophosphate dihexadec-9-enoyl → Phosphate + H+ + Phosphatidylglycerol dihexadec-9-enoyl in the cytosol. phosphatidylglycerol phosphate phosphatase (n-C16:1) (EC 3.1.3.27), encoded by (peg.415) or (peg.1265).
- Glycerol-3-phosphate + CDP-1,2-dioctadecanoylglycerol → CMP + Phosphatidylglycerophosphate dioctadecanoyl in the cytosol. Phosphatidylglycerol synthase (n-C18:0) (EC 2.7.8.5), encoded by peg.1892.
- H2O + Phosphatidylglycerophosphate dioctadecanoyl → Phosphate + H+ + Phosphatidylglycerol dioctadecanoyl in the cytosol. phosphatidylglycerol phosphate phosphatase (n-C18:0) (EC 3.1.3.27), encoded by (peg.1265) or (peg.415).
- H2O + Phosphatidylglycerophosphate dioctadecanoyl → Phosphate + H+ + Phosphatidylglycerol dioctadecanoyl in the cytosol. phosphatidylglycerol phosphate phosphatase (n-C18:0) (EC 3.1.3.27), encoded by (peg.1265) or (peg.415).
- Glycerol-3-phosphate + CDP-1,2-dioctadec-11-enoylglycerol → CMP + Phosphatidylglycerophosphate dioctadec-11-enoyl in the cytosol. Phosphatidylglycerol synthase (n-C18:1) (EC 2.7.8.5), encoded by peg.1892.
- H2O + Phosphatidylglycerophosphate dioctadec-11-enoyl → Phosphate + H+ + Phosphatidylglycerol dioctadec-11-enoyl in the cytosol. phosphatidylglycerol phosphate phosphatase (n-C18:1) (EC 3.1.3.27), encoded by (peg.415) or (peg.1265).
- H2O + Phosphatidylglycerol dioctadec-11-enoyl → H+ + octadecenoate + 2-Acyl-sn-glycero-3-phosphoglycerol octadec-11-enoyl in the cytosol. Phospholipase A1 (phosphatidylglycerol, n-C18:1) (periplasm) (EC 3.1.1.32), encoded by peg.3746.
- H2O + 2-Acyl-sn-glycero-3-phosphoglycerol octadec-11-enoyl → H+ + Glycerophosphoglycerol + octadecenoate in the cytosol. Lysophospholipase L2 (2-acylglycerophosphoglycerol, n-C18:1) (EC 3.1.1.5), encoded by peg.3752.
- H2O + Phosphatidylglycerol dioctadec-11-enoyl → H+ + octadecenoate + 1-Acyl-sn-glycero-3-phosphoglycerol octadec-11-enoyl in the cytosol. Phospholipase A2 (phosphatidylglycerol, n-C18:1) (periplasm) (EC 3.1.1.4), encoded by peg.3746.
- H2O + 1-Acyl-sn-glycero-3-phosphoglycerol octadec-11-enoyl → H+ + Glycerophosphoglycerol + octadecenoate in the cytosol. Lysophospholipase L1 (2-acylglycerophosphoglycerol, n-C18:1) (periplasm) (EC 3.1.1.5), encoded by peg.490.
- H2O + Phosphatidylglycerophosphate dioctadec-11-enoyl → Phosphate + H+ + Phosphatidylglycerol dioctadec-11-enoyl in the cytosol. phosphatidylglycerol phosphate phosphatase (n-C18:1) (EC 3.1.3.27), encoded by (peg.415) or (peg.1265).